One subsystem of EMBL GEMs Mycobacterium avium subsp paratuberculosis K 10, a genome-scale metabolic model of Mycobacterium avium subsp paratuberculosis K 10: 6 reactions and 8 genes.
The model file names no subsystems; reactions are grouped by the subsystem or pathway that their identifiers have in BiGG, VMH, KEGG or MetaCyc, so a group may be only a fragment of its pathway.

1. Fatty acid  CoA ligase  hexadecanoate, EC 6.2.1.3
   ATP + Coenzyme A + Hexadecanoate (n-C16:0) -> AMP + Palmitoyl-CoA (n-C16:0CoA) + Diphosphate  (cytosol)
   Genes: WP_003872682.1 or WP_003877147.1 or WP_003878484.1 or WP_003878647.1 or WP_003879152.1 or WP_010949323.1 or WP_010950094.1

2. Fatty acid  CoA ligase  hexadecenoate
   ATP + Coenzyme A + Hexadecenoate (n-C16:1) -> AMP + Hexadecenoyl-CoA (n-C16:1CoA) + Diphosphate  (cytosol)
   Genes: WP_003877147.1 or WP_003879152.1 or WP_010950094.1

3. Fatty acid  CoA ligase  octadecanoate, EC 6.2.1.3
   ATP + Coenzyme A + Octadecanoate (n-C18:0) -> AMP + Diphosphate + Stearoyl-CoA (n-C18:0CoA)  (cytosol)
   Genes: WP_010950094.1

4. Fatty acid  CoA ligase  octadecenoate
   ATP + Coenzyme A + Octadecenoate (n-C18:1) -> AMP + Octadecenoyl-CoA (n-C18:1CoA) + Diphosphate  (cytosol)
   Genes: WP_003876223.1 or WP_003877147.1 or WP_003879152.1 or WP_010950094.1

5. Fatty-acid--CoA ligase
   ATP + Coenzyme A + Arachidic acid -> AMP + Diphosphate + Arachidyl coenzyme A  (cytosol)
   Genes: WP_010950094.1

6. Fatty-acid--CoA ligase (octanoate), EC 6.2.1.3
   ATP + Coenzyme A + Octanoate (n-C8:0) -> AMP + Octanoyl-CoA (n-C8:0CoA) + Diphosphate  (cytosol)
   Genes: WP_003872682.1 or WP_003878484.1 or WP_010950094.1

Genes: WP_003872682.1, WP_003877147.1, WP_003878484.1, WP_003878647.1, WP_003879152.1, WP_010949323.1, WP_010950094.1, WP_003876223.1

Subsystem: Fatty acid activation